One subsystem of 726.440 (emmamglass/PATHGENN), a genome-scale metabolic model of Haemophilus haemolyticus: 9 reactions and 10 genes.
The model file names no subsystems; reactions are grouped by the subsystem or pathway that their identifiers have in BiGG, VMH, KEGG or MetaCyc, so a group may be only a fragment of its pathway.
Gene identifiers with a prefix, such as nhl:Nhal_2558, appear to be sequence matches in KEGG and can belong to other species.

1. Sucrose-Phosphatase, EC 3.1.3.24
   6-Phosphosucrose + H2O → Sucrose + Phosphate  (cytosol)
   Genes: nhl:Nhal_2558

2. D-Glucoside glucohydrolase, EC 3.2.1.21
   D-Glucoside + H2O ⇌ D-Glucose + ROH  (cytosol)
   Genes: noa:BKM31_32915 or now:GBF35_11770

3. Cellobiose Glucohydrolase, EC 3.2.1.21
   CELB + H2O ⇌ 2 beta-D-Glucose  (cytosol)
   Genes: noa:BKM31_32915 or now:GBF35_11770

4. 1,4-alpha-D-Glucan:orthophosphate alpha-D-glucosyltransferase, EC 2.4.1.1
   Amylose + Glucose-1-phosphate ⇌ Starch + Phosphate  (cytosol)
   Genes: hay:C3V42_08275 or hay:C3V42_08265 or hhz:NCTC10839_01537

5. rxn11965, EC 2.7.1.69
   TRHL + Protein N-pros-phosphohistidine ⇌ Trehalose 6-phosphate + Protein histidine  (cytosol)
   Genes: hhz:NCTC10839_01188

6. Protein-N(pai)-phosphohistidine:sugar N(pai)-phosphotransferase, EC 2.7.1.69
   Maltose + Protein N-pros-phosphohistidine ⇌ maltose-6-phosphate + Protein histidine  (cytosol)
   Genes: hhz:NCTC10839_01188

7. Adenosine Diphosphate Glucose Pyrophosphorylase, EC 2.7.7.27
   ATP + Glucose-1-phosphate → ADPglucose + PPi  (cytosol)
   Genes: hhz:NCTC10839_01539

8. beta-D-Glucose 1-phosphate 1,6-phosphomutase, EC 5.4.2.6
   beta-D-Glucose 1-phosphate ⇌ beta-D-Glucose 6-phosphate  (cytosol)
   Genes: mgk:FSB76_05380

9. UDP glucuronic epimerase, EC 5.1.3.6
   UDPglucuronate ⇌ UDPgalacturonate  (cytosol)
   Genes: deo:CAY53_10930

Genes: nhl:Nhal_2558, noa:BKM31_32915, now:GBF35_11770, hay:C3V42_08275, hay:C3V42_08265, hhz:NCTC10839_01537, hhz:NCTC10839_01188, hhz:NCTC10839_01539, mgk:FSB76_05380, deo:CAY53_10930

Subsystem: Starch and sucrose metabolism